One subsystem of Smeli (Unsaif/metabolic_modelling_advancements), a genome-scale metabolic model of Sinorhizobium meliloti 1021: 19 reactions and 21 genes.
The model file names no subsystems; reactions are grouped by the subsystem or pathway that their identifiers have in BiGG, VMH, KEGG or MetaCyc, so a group may be only a fragment of its pathway.

1. 3-hydroxyisobutyryl-CoA hydrolase, EC 3.1.2.4
   H2O + (S)-3-Hydroxyisobutyryl-CoA => CoA + H+ + 3-Hydroxy-2-methylpropanoate  (cytosol)
   Genes: NP_436015.1

2. 3-hydroxyisobutyrate dehydrogenase, EC 1.1.1.35
   NAD+ + 3-Hydroxy-2-methylpropanoate => H+ + NADH + (S)-Methylmalonate semialdehyde  (cytosol)
   Genes: NP_385983.1 or NP_437983.1

3. Acetolactate synthase, EC 2.2.1.6
   H+ + 2 Pyruvate => (S)-2-Acetolactate + CO2  (cytosol)
   Genes: NP_436439.1 or (NP_386219.1 and NP_386220.1)

4. Ketol-acid reductoisomerase (2,3-dihydroxy-3-methylbutanoate), EC 1.1.1.86
   (R)-2,3-Dihydroxy-3-methylbutanoate + NADP+ <=> (S)-2-Acetolactate + H+ + NADPH  (cytosol)
   Genes: NP_386174.1

5. Acyl CoA dehydrogenase  isobutyryl CoA, EC 1.3.99.2
   O2 + 2 Isobutyryl-CoA => 2 H2O + 2 2-Methylprop-2-enoyl-CoA  (cytosol)
   Genes: NP_436387.1 or NP_437985.1

6. Dihydroxy-acid dehydratase (2,3-dihydroxy-3-methylbutanoate), EC 4.2.1.9
   (R)-2,3-Dihydroxy-3-methylbutanoate => 3-Methyl-2-oxobutanoate + H2O  (cytosol)
   Genes: NP_386934.1 or NP_436655.1 or NP_437724.1

7. 2-isopropylmalate synthase, EC 2.3.3.13
   3-Methyl-2-oxobutanoate + Acetyl-CoA + H2O => 3-Carboxy-3-hydroxy-4-methylpentanoate + CoA + H+  (cytosol)
   Genes: NP_385222.1 or NP_386485.3

8. 2-isopropylmalate hydratase, EC 4.2.1.33
   2-Isopropylmaleate + H2O <=> 3-Carboxy-3-hydroxy-4-methylpentanoate  (cytosol)
   Genes: NP_387312.1 or (NP_387284.1 and NP_387312.1)

9. Valine transaminase, EC 2.6.1.6
   2-Oxoglutarate + L-Valine <=> 3-Methyl-2-oxobutanoate + L-Glutamate  (cytosol)
   Genes: NP_384327.1 or NP_385077.2

10. Isoleucine transaminase, EC 2.6.1.42
   2-Oxoglutarate + L-Isoleucine <=> (S)-3-Methyl-2-oxopentanoate + L-Glutamate  (cytosol)
   Genes: NP_384327.1 or NP_385077.2

11. Leucine transaminase, EC 2.6.1.67
   2-Oxoglutarate + L-Leucine <=> 4-Methyl-2-oxopentanoate + L-Glutamate  (cytosol)
   Genes: NP_384327.1

12. Leucine transaminase (irreversible), EC 2.6.1.67
   4-Methyl-2-oxopentanoate + L-Glutamate => 2-Oxoglutarate + L-Leucine  (cytosol)
   Genes: NP_385077.2

13. 3-isopropylmalate dehydrogenase, EC 1.1.1.85
   3-Carboxy-2-hydroxy-4-methylpentanoate + NAD+ => 3-Carboxy-4-methyl-2-oxopentanoate + H+ + NADH  (cytosol)
   Genes: NP_387416.1

14. 2-Oxo-4-methyl-3-carboxypentanoate decarboxylation, EC 1.1.1.85
   3-Carboxy-4-methyl-2-oxopentanoate + H+ => 4-Methyl-2-oxopentanoate + CO2  (cytosol)
   Genes: none (spontaneous)

15. 3-isopropylmalate dehydratase, EC 4.2.1.33
   3-Carboxy-2-hydroxy-4-methylpentanoate <=> 2-Isopropylmaleate + H2O  (cytosol)
   Genes: NP_387312.1 or (NP_387284.1 and NP_387312.1)

16. L-threonine deaminase, EC 4.3.1.19
   L-Threonine => 2-Oxobutanoate + Ammonium  (cytosol)
   Genes: NP_385734.1 or NP_436276.1

17. 2-aceto-2-hydroxybutanoate synthase, EC 2.2.1.6
   2-Oxobutanoate + H+ + Pyruvate => (S)-2-Aceto-2-hydroxybutanoate + CO2  (cytosol)
   Genes: NP_386219.1 and NP_386220.1

18. Ketol-acid reductoisomerase (2-Acetolactate), EC 1.1.1.86
   (S)-2-Aceto-2-hydroxybutanoate + H+ + NADPH <=> (R)-2,3-Dihydroxy-3-methylpentanoate + NADP+  (cytosol)
   Genes: NP_386174.1

19. Dihydroxy-acid dehydratase (2,3-dihydroxy-3-methylpentanoate), EC 4.2.1.9
   (R)-2,3-Dihydroxy-3-methylpentanoate => (S)-3-Methyl-2-oxopentanoate + H2O  (cytosol)
   Genes: NP_386934.1 or NP_436655.1 or NP_437724.1

Genes: NP_436015.1, NP_386219.1, NP_386220.1, NP_436439.1, NP_436387.1, NP_437985.1, NP_386934.1, NP_436655.1, NP_437724.1, NP_385983.1, NP_437983.1, NP_384327.1, NP_385077.2, NP_387416.1, NP_387312.1, NP_387284.1, NP_385222.1, NP_386485.3, NP_386174.1, NP_385734.1, NP_436276.1

Subsystem: Valine, leucine, and isoleucine metabolism